One subsystem of SRR9274786.asm1 (Gibbons-Lab/2021_microbiome_course_data), a genome-scale metabolic model of an organism or community that the file does not name: 3 reactions and 2 genes.
The model file names no subsystems; reactions are grouped by the subsystem or pathway that their identifiers have in BiGG, VMH, KEGG or MetaCyc, so a group may be only a fragment of its pathway.

- Acetamide + H2O => Acetate + Ammonium in the cytosol. Amidase (EC 3.5.1.4), encoded by k141_264_10.
- Choline + NAD+ => Betaine aldehyde + H+ + NADH in the cytosol. Choline dehydrogenase (EC 1.1.1.1), encoded by k141_375_6.
- H+ + Ammonium hydroxide <=> H2O + Ammonium in the cytosol. NH4OH dissociation, no gene assigned.

Genes: k141_264_10, k141_375_6

Subsystem: Other Amino Acid Metabolism